One subsystem of Lactobacillus collinoides DSM 20515 = JCM 1123 (Tjmoutinho/Lactobacillus), a genome-scale metabolic model of Secundilactobacillus collinoides DSM 20515 = JCM 1123: 3 reactions and 4 genes.
The model file names no subsystems; reactions are grouped by the subsystem or pathway that their identifiers have in BiGG, VMH, KEGG or MetaCyc, so a group may be only a fragment of its pathway.

1. rxn07680, EC 1.1.1.211, 1.1.1.35
   NAD + 3-Hydroxy-OPC8-CoA ⇌ NADH + H+ + 3-Oxo-OPC8-CoA  (cytosol)
   Genes: 1423733_._4_._peg_._1473 or 1423733_._4_._peg_._1799 or 1423733_._4_._peg_._2696 or 1423733_._4_._peg_._3340

2. rxn07688, EC 1.1.1.211, 1.1.1.35
   NAD + 3-Hydroxy-OPC4-CoA ⇌ NADH + H+ + 3-Oxo-OPC4-CoA  (cytosol)
   Genes: 1423733_._4_._peg_._1473 or 1423733_._4_._peg_._1799 or 1423733_._4_._peg_._2696 or 1423733_._4_._peg_._3340

3. rxn07684, EC 1.1.1.211, 1.1.1.35
   NAD + 3-Hydroxy-OPC6-CoA ⇌ NADH + H+ + 3-Oxo-OPC6-CoA  (cytosol)
   Genes: 1423733_._4_._peg_._1473 or 1423733_._4_._peg_._1799 or 1423733_._4_._peg_._2696 or 1423733_._4_._peg_._3340

Subsystem: alpha-Linolenic acid metabolism